A KEGG organism pathway
Organism: Lelliottia sp. WB101 (Prokaryotes > Bacteria > Enterobacteria > Lelliottia) (part 7 of 10)
The steps and any description are KEGG's general ones. This genome's genes are matched to them by orthology.

[Further reactions]
  (9Z,12Z,15Z)-Octadecatrienoic acid <=> Phosphatidylcholine. Phosphatidylcholine + H2O <=> 1-Acyl-sn-glycero-3-phosphocholine + (9Z,12Z,15Z)-Octadecatrienoic acid (R07859, EC 3.1.1.4). Catalysed by phospholipase A1/A2: DAI21_05380.
  (9Z,12Z,15Z)-Octadecatrienoic acid <=> Phosphatidylcholine. Phosphatidylcholine + H2O <=> 2-Acyl-sn-glycero-3-phosphocholine + (9Z,12Z,15Z)-Octadecatrienoic acid (R07860, EC 3.1.1.32). Catalysed by phospholipase A1/A2: DAI21_05380.
  D-Phenylalanine <=> Phenylpyruvate. D-Phenylalanine + H2O + Quinone <=> Phenylpyruvate + Ammonia + Hydroquinone (R01374, EC 1.4.5.1). Catalysed by D-amino-acid dehydrogenase: DAI21_14065.
  2-Phenylacetamide <=> Phenylacetic acid. 2-Phenylacetamide + H2O <=> Phenylacetic acid + Ammonia (R02540, EC 3.5.1.4). Catalysed by amidase: DAI21_14145.
  Phenylacetic acid <=> Phenylacetaldehyde. Phenylacetaldehyde + NAD+ + H2O <=> Phenylacetic acid + NADH + H+ (R02536, EC 1.2.1.39). Catalysed by phenylacetaldehyde dehydrogenase: DAI21_16150.
  L-Phenylalanine <=> N-Acetyl-L-phenylalanine. Acetyl-CoA + L-Phenylalanine <=> CoA + N-Acetyl-L-phenylalanine (R00693, EC 2.3.1.53). Catalysed by L-phenylalanine/L-methionine N-acetyltransferase: DAI21_06070.
  L-Phenylalanine <=> 2-Phenylacetamide. L-Phenylalanine + Oxygen <=> 2-Phenylacetamide + CO2 (R00698, EC 1.11.1.21). Catalysed by catalase-peroxidase: katG (DAI21_04980).
  4-Hydroxyphenylacetaldehyde <=> 4-Hydroxyphenylacetate. 4-Hydroxyphenylacetaldehyde + NAD+ + H2O <=> 4-Hydroxyphenylacetate + NADH + H+ (R02695, EC 1.2.1.39). Catalysed by phenylacetaldehyde dehydrogenase: DAI21_16150.
  Mandelonitrile <=> Prunasin. Prunasin + H2O <=> Mandelonitrile + D-Glucose (R02558, EC 3.2.1.21). Catalysed by beta-glucosidase: DAI21_12450.
  Prunasin <=> Amygdalin. Prunasin + D-Glucose <=> Amygdalin + H2O (R02985, EC 3.2.1.21). Catalysed by beta-glucosidase: DAI21_12450.
  Quercetin <=> Isoquercitrin. Isoquercitrin + H2O <=> Quercetin + beta-D-Glucose (R13065, EC 3.2.1.21). Catalysed by beta-glucosidase: DAI21_12450.
  4-Coumaryl alcohol <=> p-Hydroxyphenyl lignin (R04007, EC 1.11.1.21). Catalysed by catalase-peroxidase: katG.
  Coniferyl alcohol <=> Guaiacyl lignin (R02596, EC 1.11.1.21). Catalysed by catalase-peroxidase: katG.
  Sinapyl alcohol <=> Syringyl lignin (R03919, EC 1.11.1.21). Catalysed by catalase-peroxidase: katG.
  Itaconate <=> Itaconyl-CoA. ATP + Itaconate + CoA <=> ADP + Orthophosphate + Itaconyl-CoA (R02404, EC 6.2.1.5). Catalysed by succinyl-CoA synthetase alpha subunit: DAI21_20195; succinyl-CoA synthetase beta subunit: DAI21_20200.
  Glycerone phosphate <=> Methylglyoxal. Glycerone phosphate <=> Methylglyoxal + Orthophosphate (R01016, EC 4.2.3.3). Catalysed by methylglyoxal synthase: mgsA (DAI21_18925).
  GTP <=> GMP. GTP + H2O <=> GMP + Diphosphate (R00426, EC 3.6.1.9). Catalysed by nucleoside triphosphate diphosphatase: DAI21_09385.
  GTP <=> Guanosine 3'-diphosphate 5'-triphosphate. ATP + GTP <=> AMP + Guanosine 3'-diphosphate 5'-triphosphate (R00429, EC 2.7.6.5). Catalysed by GTP pyrophosphokinase: DAI21_09370; GTP diphosphokinase / guanosine-3',5'-bis(diphosphate) 3'-diphosphatase: DAI21_03955.
  Guanosine 3'-diphosphate 5'-triphosphate <=> Guanosine 3',5'-bis(diphosphate). Guanosine 3'-diphosphate 5'-triphosphate + H2O <=> Guanosine 3',5'-bis(diphosphate) + Orthophosphate (R03409, EC 3.6.1.11, 3.6.1.40). Catalysed by exopolyphosphatase / guanosine-5'-triphosphate,3'-diphosphate pyrophosphatase: DAI21_05200, DAI21_11220.
  Guanosine 3',5'-bis(diphosphate) <=> GDP. Guanosine 3',5'-bis(diphosphate) + H2O <=> GDP + Diphosphate (R00336, EC 3.1.7.2). Catalysed by GTP diphosphokinase / guanosine-3',5'-bis(diphosphate) 3'-diphosphatase: DAI21_03955.
  GDP <=> GTP. GTP + Pyruvate <=> GDP + Phosphoenolpyruvate (R00430, EC 2.7.1.40). Catalysed by pyruvate kinase: pyk, DAI21_17055.
  GTP <=> 3',5'-Cyclic GMP. GTP <=> 3',5'-Cyclic GMP + Diphosphate (R00434, EC 4.6.1.1). Catalysed by adenylate cyclase, class 1: DAI21_05315.
  GMP <=> Guanosine. ATP + Guanosine <=> ADP + GMP (R01228, EC 2.7.1.73). Catalysed by inosine kinase: DAI21_21355.
  Guanine <=> GMP. GMP + Diphosphate <=> Guanine + 5-Phospho-alpha-D-ribose 1-diphosphate (R01229, EC 2.4.2.22, 2.4.2.8). Catalysed by hypoxanthine phosphoribosyltransferase: DAI21_00565; xanthine phosphoribosyltransferase: DAI21_00005, DAI21_00075.
  Xanthine <=> Xanthosine 5'-phosphate. Xanthosine 5'-phosphate + Diphosphate <=> Xanthine + 5-Phospho-alpha-D-ribose 1-diphosphate (R02142, EC 2.4.2.22, 2.4.2.8). Catalysed by hypoxanthine phosphoribosyltransferase: DAI21_00565; xanthine phosphoribosyltransferase: DAI21_00005, DAI21_00075.
  Xanthosine 5'-phosphate <=> Xanthosine. Xanthosine 5'-phosphate + H2O <=> Xanthosine + Orthophosphate (R02719, EC 3.1.3.5). Catalysed by 5'-nucleotidase: DAI21_20455; 5'/3'-nucleotidase: DAI21_09505; 5'-nucleotidase / UDP-sugar diphosphatase: ushA.
  Xanthosine <=> Xanthine. Xanthosine + Orthophosphate <=> Xanthine + alpha-D-Ribose 1-phosphate (R02297, EC 2.4.2.1). Catalysed by purine-nucleoside phosphorylase: DAI21_01450; purine-nucleoside phosphorylase: deoD; purine/pyrimidine-nucleoside phosphorylase: DAI21_21900.
  dGTP <=> dGMP. dGTP + H2O <=> dGMP + Diphosphate (R01855, EC 3.6.1.-). Catalysed by XTP/dITP diphosphohydrolase: DAI21_08695.
  dGTP <=> Deoxyguanosine. dGTP + H2O <=> Deoxyguanosine + Triphosphate (R01856, EC 3.1.5.1). Catalysed by dGTPase: DAI21_00430.
  Deoxyguanosine <=> dGMP. dGMP + H2O <=> Deoxyguanosine + Orthophosphate (R01968, EC 3.1.3.5, 3.1.3.89). Catalysed by 5'-nucleotidase: DAI21_20455; 5'/3'-nucleotidase: DAI21_09505; 5'-deoxynucleotidase: DAI21_11900; 5'-nucleotidase / UDP-sugar diphosphatase: ushA.
  Deoxyguanosine <=> Guanine. Deoxyguanosine + Orthophosphate <=> Guanine + 2-Deoxy-D-ribose 1-phosphate (R01969, EC 2.4.2.1). Catalysed by purine-nucleoside phosphorylase: DAI21_01450; purine-nucleoside phosphorylase: deoD.
  GTP <=> dGTP. GTP + Formate <=> dGTP + CO2 + H2O (R11633, EC 1.1.98.6). Catalysed by ribonucleoside-triphosphate reductase (formate): DAI21_01790.
  Dihydrofolate <=> Folate. Dihydrofolate + NAD+ <=> Folate + NADH + H+ (R02235, EC 1.5.1.3). Catalysed by dihydrofolate reductase: DAI21_00950.
  Folate <=> Tetrahydrofolate. Tetrahydrofolate + 2 NAD+ <=> Folate + 2 NADH + 2 H+ (R00937, EC 1.5.1.3). Catalysed by dihydrofolate reductase: DAI21_00950.
  Tetrahydrofolate <=> 10-Formyltetrahydrofolate. 10-Formyltetrahydrofolate + H2O <=> Formate + Tetrahydrofolate (R00944, EC 3.5.1.10). Catalysed by formyltetrahydrofolate deformylase: purU (DAI21_14520).
  Folinic acid <=> 5,10-Methenyltetrahydrofolate. ATP + Folinic acid + H+ <=> ADP + Orthophosphate + 5,10-Methenyltetrahydrofolate (R02301, EC 6.3.3.2). Catalysed by 5-formyltetrahydrofolate cyclo-ligase: DAI21_08840.
  Tetrahydrofolate <=> 10-Formyltetrahydrofolate. L-Methionyl-tRNA + 10-Formyltetrahydrofolate <=> Tetrahydrofolate + N-Formylmethionyl-tRNA (R03940, EC 2.1.2.9). Catalysed by methionyl-tRNA formyltransferase: DAI21_06735.
  Tetrahydrofolate <=> 5,10-Methenyltetrahydrofolate. 5'-Phosphoribosylglycinamide + 5,10-Methenyltetrahydrofolate + H2O <=> 5'-Phosphoribosyl-N-formylglycinamide + Tetrahydrofolate (R04326, EC 2.1.2.2). Catalysed by phosphoribosylglycinamide formyltransferase 1: DAI21_11230.
  Folate <=> Tetrahydrofolate. Tetrahydrofolate + 2 NADP+ <=> Folate + 2 NADPH + 2 H+ (R00940, EC 1.5.1.3). Catalysed by dihydrofolate reductase: DAI21_00950.
  Dihydrofolate <=> Folate. Dihydrofolate + NADP+ <=> Folate + NADPH + H+ (R02236, EC 1.5.1.3). Catalysed by dihydrofolate reductase: DAI21_00950.
  Thiosulfate <=> Sulfite. Thiosulfate + Cyanide ion <=> Sulfite + Thiocyanate (R01931, EC 2.8.1.1). Catalysed by thiosulfate/3-mercaptopyruvate sulfurtransferase: DAI21_11015; thiosulfate sulfurtransferase: DAI21_06140.
  P1,P4-Bis(5'-adenosyl)tetraphosphate <=> ADP. P1,P4-Bis(5'-adenosyl)tetraphosphate + H2O <=> 2 ADP (R00125, EC 3.6.1.41). Catalysed by bis(5'-nucleosyl)-tetraphosphatase (symmetrical): apaH (DAI21_00945).
  AMP <=> Adenine. AMP + H2O <=> Adenine + D-Ribose 5-phosphate (R00182, EC 3.2.2.4). Catalysed by AMP nucleosidase: DAI21_13015; pyrimidine/purine-5'-nucleotide nucleosidase: DAI21_09305.
  Adenosine <=> Adenine. Adenosine + Orthophosphate <=> Adenine + alpha-D-Ribose 1-phosphate (R01561, EC 2.4.2.1). Catalysed by purine-nucleoside phosphorylase: DAI21_01450; purine-nucleoside phosphorylase: deoD; purine-nucleoside/S-methyl-5'-thioadenosine phosphorylase / adenosine deaminase: DAI21_10675; purine/pyrimidine-nucleoside phosphorylase: DAI21_21900.
  AMP <=> Adenine. AMP + Diphosphate <=> Adenine + 5-Phospho-alpha-D-ribose 1-diphosphate (R00190, EC 2.4.2.7). Catalysed by adenine phosphoribosyltransferase: DAI21_21390.
  ATP <=> AMP. ATP + H2O <=> AMP + Diphosphate (R00087, EC 3.6.1.9). Catalysed by nucleoside triphosphate diphosphatase: DAI21_09385.
  ATP <=> 3',5'-Cyclic AMP. ATP <=> 3',5'-Cyclic AMP + Diphosphate (R00089, EC 4.6.1.1). Catalysed by adenylate cyclase, class 1: DAI21_05315.
  3',5'-Cyclic AMP <=> AMP. 3',5'-Cyclic AMP + H2O <=> AMP (R00191, EC 3.1.4.53). Catalysed by 3',5'-cyclic-AMP phosphodiesterase: DAI21_08140.
  dATP <=> dADP. dATP + Pyruvate <=> dADP + Phosphoenolpyruvate (R01138, EC 2.7.1.40). Catalysed by pyruvate kinase: pyk, DAI21_17055.
  dADP <=> dAMP. ATP + dAMP <=> ADP + dADP (R01547, EC 2.7.4.3). Catalysed by adenylate kinase: DAI21_21365.
  dAMP <=> Deoxyadenosine. dAMP + H2O <=> Deoxyadenosine + Orthophosphate (R02088, EC 3.1.3.5, 3.1.3.89). Catalysed by 5'-nucleotidase: DAI21_20455; 5'/3'-nucleotidase: DAI21_09505; 5'-deoxynucleotidase: DAI21_11900; 5'-nucleotidase / UDP-sugar diphosphatase: ushA.
  Deoxyadenosine <=> Deoxyinosine. Deoxyadenosine + H2O <=> Deoxyinosine + Ammonia (R02556, EC 3.5.4.4). Catalysed by adenosine deaminase: DAI21_16690.
  Deoxyadenosine <=> Adenine. Deoxyadenosine + Orthophosphate <=> Adenine + 2-Deoxy-D-ribose 1-phosphate (R02557, EC 2.4.2.1). Catalysed by purine-nucleoside phosphorylase: DAI21_01450; purine-nucleoside phosphorylase: deoD.
  ATP <=> dATP. ATP + Formate <=> dATP + CO2 + H2O (R11634, EC 1.1.98.6). Catalysed by ribonucleoside-triphosphate reductase (formate): DAI21_01790.
  Methanesulfonic acid <=> Sulfite. Methanesulfonic acid + Reduced FMN + Oxygen <=> FMN + Sulfite + H2O + Formaldehyde (R10206, EC 1.14.14.34, 1.14.14.5). Catalysed by FMN reductase: DAI21_19035; alkanesulfonate monooxygenase: ssuD (DAI21_19045).
  Dimethyl sulfide <=> Dimethyl sulfoxide. Dimethyl sulfide + Menaquinone + H2O <=> Dimethyl sulfoxide + Menaquinol (R09501, EC 1.8.5.3). Catalysed by anaerobic dimethyl sulfoxide reductase subunit A: DAI21_19245; anaerobic dimethyl sulfoxide reductase subunit B: dmsB (DAI21_19240); anaerobic dimethyl sulfoxide reductase subunit C: DAI21_19235.
  L-Methionine <=> L-Methionine S-oxide. L-Methionine + Thioredoxin disulfide + H2O <=> L-Methionine S-oxide + Thioredoxin (R02025, EC 1.8.4.14). Catalysed by L-methionine (R)-S-oxide reductase: DAI21_13845.
  Cob(I)yrinate a,c diamide <=> Adenosyl cobyrinate a,c diamide. Cob(I)yrinate a,c diamide + ATP <=> Adenosyl cobyrinate a,c diamide + Triphosphate (R05220, EC 2.5.1.17). Catalysed by cob(I)alamin adenosyltransferase: cobO.
  1-(5'-Phosphoribosyl)-5-amino-4-imidazolecarboxamide <=> 5-Amino-4-imidazolecarboxyamide. 1-(5'-Phosphoribosyl)-5-amino-4-imidazolecarboxamide + Diphosphate <=> 5-Amino-4-imidazolecarboxyamide + 5-Phospho-alpha-D-ribose 1-diphosphate (R04378, EC 2.4.2.7). Catalysed by adenine phosphoribosyltransferase: DAI21_21390.
  IMP <=> Inosine. ATP + Inosine <=> ADP + IMP (R01131, EC 2.7.1.73). Catalysed by inosine kinase: DAI21_21355.
  Hypoxanthine <=> Deoxyinosine. Deoxyinosine + Orthophosphate <=> Hypoxanthine + 2-Deoxy-D-ribose 1-phosphate (R02748, EC 2.4.2.1). Catalysed by purine-nucleoside phosphorylase: DAI21_01450; purine-nucleoside phosphorylase: deoD.
  IMP <=> Hypoxanthine. IMP + Diphosphate <=> Hypoxanthine + 5-Phospho-alpha-D-ribose 1-diphosphate (R01132, EC 2.4.2.8). Catalysed by hypoxanthine phosphoribosyltransferase: DAI21_00565.
  IMP <=> GMP. IMP + Ammonia + NADP+ <=> GMP + NADPH + H+ (R01134, EC 1.7.1.7). Catalysed by GMP reductase: DAI21_00685.
  Dimethylallyl diphosphate <=> tRNA containing 6-isopentenyladenosine. Dimethylallyl diphosphate + tRNA adenine <=> Diphosphate + tRNA containing 6-isopentenyladenosine (R01122, EC 2.5.1.75). Catalysed by tRNA dimethylallyltransferase: DAI21_02215.
  3-Methyl-2-oxobutanoic acid <=> L-Valine. L-Valine + Pyruvate <=> 3-Methyl-2-oxobutanoic acid + L-Alanine (R01215, EC 2.6.1.66). Catalysed by valine--pyruvate aminotransferase: DAI21_03600; alanine-synthesizing transaminase: DAI21_11905.
  2-Oxobutanoate <=> Propanoyl-CoA. 2-Oxobutanoate + CoA <=> Propanoyl-CoA + Formate (R06987, EC 2.3.1.54). Catalysed by formate C-acetyltransferase: pflB.
  alpha-D-Glucose <=> D-Fructose (R00878, EC 5.3.1.5). Catalysed by xylose isomerase: xylA (DAI21_03560).
  D-Fructose <=> D-Fructose 6-phosphate. ATP + D-Fructose <=> ADP + D-Fructose 6-phosphate (R00760, EC 2.7.1.4). Catalysed by fructokinase: DAI21_21890.
  D-Fructose 1-phosphate <=> Glycerone phosphate. D-Fructose 1-phosphate <=> Glycerone phosphate + D-Glyceraldehyde (R02568, EC 4.1.2.13). Catalysed by fructose-bisphosphate aldolase, class II: DAI21_02570, DAI21_08800; fructose-bisphosphate aldolase, class I: DAI21_12585.
  D-Fructose 1-phosphate <=> D-Fructose 1,6-bisphosphate. ATP + D-Fructose 1-phosphate <=> ADP + D-Fructose 1,6-bisphosphate (R13203, EC 2.7.1.56). Catalysed by 1-phosphofructokinase: DAI21_12280.
  D-Mannose <=> D-Mannose 6-phosphate. Protein N(pi)-phospho-L-histidine + D-Mannose <=> Protein histidine + D-Mannose 6-phosphate (R02630, EC 2.7.1.191). Catalysed by mannose PTS system EIIAB component: DAI21_13945; mannose PTS system EIIC component: DAI21_13940; mannose PTS system EIID component: DAI21_13935.
  D-Fructose <=> D-Fructose 1-phosphate. Protein N(pi)-phospho-L-histidine + D-Fructose <=> Protein histidine + D-Fructose 1-phosphate (R03232, EC 2.7.1.202). Catalysed by fructose PTS system EIIBC or EIIC component: DAI21_12285.
  alpha-D-Glucose <=> beta-D-Glucose (R01602, EC 5.1.3.3). Catalysed by aldose 1-epimerase: galM.
  beta-D-Glucose <=> beta-D-Glucose 6-phosphate. ATP + beta-D-Glucose <=> ADP + beta-D-Glucose 6-phosphate (R01600, EC 2.7.1.2). Catalysed by glucokinase: DAI21_11605.
  alpha-D-Glucose 6-phosphate <=> alpha-D-Glucose. Protein N(pi)-phospho-L-histidine + D-Glucose <=> Protein histidine + alpha-D-Glucose 6-phosphate (R02738, EC 2.7.1.199). Catalysed by sugar PTS system EIIA component: DAI21_11460; glucose PTS system EIICB or EIICBA component: DAI21_18355; maltose/glucose PTS system EIICB component: DAI21_09405, DAI21_11025, DAI21_16680; glucose PTS system EIICBA or EIICB component: DAI21_21210.
  CTP <=> CMP. CTP + H2O <=> CMP + Diphosphate (R00515, EC 3.6.1.65, 3.6.1.9, 3.6.1.-). Catalysed by nucleoside triphosphate diphosphatase: DAI21_09385; nucleoside triphosphate pyrophosphatase: DAI21_06945; (d)CTP diphosphatase: DAI21_17800.
  CMP <=> Cytosine. CMP + H2O <=> Cytosine + D-Ribose 5-phosphate (R00510, EC 3.2.2.10). Catalysed by pyrimidine/purine-5'-nucleotide nucleosidase: DAI21_09305.
  CMP <=> Cytidine. CMP + H2O <=> Cytidine + Orthophosphate (R00511, EC 3.1.3.5, 3.1.3.-). Catalysed by 5'-nucleotidase: DAI21_20455; 5'/3'-nucleotidase: DAI21_09505; pyrimidine 5'-nucleotidase: DAI21_01295; 5'-nucleotidase / UDP-sugar diphosphatase: ushA.
  Cytidine <=> Uridine. Cytidine + H2O <=> Uridine + Ammonia (R01878, EC 3.5.4.5). Catalysed by cytidine deaminase: DAI21_12375.
  Uridine <=> Uracil. Uridine + H2O <=> Uracil + D-Ribose (R01080, EC 3.2.2.3, 3.2.2.8). Catalysed by pyrimidine-specific ribonucleoside hydrolase: DAI21_20555.
  Uracil <=> Cytosine. Cytosine + H2O <=> Uracil + Ammonia (R00974, EC 3.5.4.1). Catalysed by cytosine/creatinine deaminase: DAI21_06355.
  Cytidine <=> Cytosine. Cytidine + H2O <=> Cytosine + D-Ribose (R02137, EC 3.2.2.8). Catalysed by pyrimidine-specific ribonucleoside hydrolase: DAI21_20555.
  Cytidine <=> Cytosine. Cytidine + Orthophosphate <=> Cytosine + alpha-D-Ribose 1-phosphate (R02296, EC 2.4.2.2). Catalysed by purine/pyrimidine-nucleoside phosphorylase: DAI21_21900.
  CMP <=> Cytidine. ATP + Cytidine <=> ADP + CMP (R00513, EC 2.7.1.48). Catalysed by uridine kinase: DAI21_12690.
  CMP <=> Cytidine. UTP + Cytidine <=> UDP + CMP (R00516). Catalysed by uridine kinase: DAI21_12690.
  CMP <=> Cytidine. GTP + Cytidine <=> GDP + CMP (R00517, EC 2.7.1.48). Catalysed by uridine kinase: DAI21_12690.
  CMP <=> Cytidine. dATP + Cytidine <=> dADP + CMP (R01548). Catalysed by uridine kinase: DAI21_12690.
  CMP <=> Cytidine. dGTP + Cytidine <=> dGDP + CMP (R02091). Catalysed by uridine kinase: DAI21_12690.
  CMP <=> Cytidine. dCTP + Cytidine <=> dCDP + CMP (R02371). Catalysed by uridine kinase: DAI21_12690.
  CMP <=> Cytidine. dUTP + Cytidine <=> dUDP + CMP (R02372). Catalysed by uridine kinase: DAI21_12690.
  CDP <=> CMP. ATP + CMP <=> ADP + CDP (R00512, EC 2.7.4.25). Catalysed by CMP/dCMP kinase: DAI21_19185.
  dCTP <=> dCMP. dCTP + H2O <=> dCMP + Diphosphate (R01668, EC 3.6.1.65). Catalysed by (d)CTP diphosphatase: DAI21_17800.
  dCTP <=> dUTP. dCTP + H2O <=> dUTP + Ammonia (R02325, EC 3.5.4.13). Catalysed by dCTP deaminase: DAI21_12695.
  dUDP <=> dUMP. ATP + dUMP <=> ADP + dUDP (R02098, EC 2.7.4.9). Catalysed by dTMP kinase: DAI21_18370.
  dUTP <=> UTP. UTP + Formate <=> dUTP + CO2 + H2O (R11635, EC 1.1.98.6). Catalysed by ribonucleoside-triphosphate reductase (formate): DAI21_01790.
  CTP <=> dCTP. CTP + Formate <=> dCTP + CO2 + H2O (R11636, EC 1.1.98.6). Catalysed by ribonucleoside-triphosphate reductase (formate): DAI21_01790.
  Cadaverine <=> 5-Aminopentanal. Cadaverine + H2O + Oxygen <=> 5-Aminopentanal + Ammonia + Hydrogen peroxide (R06740, EC 1.4.3.21). Catalysed by primary-amine oxidase: DAI21_16140.
  L-Serine <=> D-Serine (R00589, EC 5.1.1.10). Catalysed by amino-acid racemase: DAI21_09095.
  D-Serine <=> Pyruvate. D-Serine <=> Pyruvate + Ammonia (R00221, EC 4.3.1.18). Catalysed by D-serine dehydratase: dsdA (DAI21_04245).
  L-Serine <=> Dehydroalanine. L-Serine <=> Dehydroalanine + H2O (R00590, EC 4.3.1.17). Catalysed by L-serine dehydratase: DAI21_09295, DAI21_13965.
  L-Serine <=> L-Cysteine. L-Serine + Hydrogen sulfide <=> L-Cysteine + H2O (R00891, EC 4.2.1.22). Catalysed by cystathionine beta-synthase: DAI21_17045.
  L-Serine <=> 5,10-Methylenetetrahydromethanopterin. L-Serine + 5,6,7,8-Tetrahydromethanopterin <=> 5,10-Methylenetetrahydromethanopterin + Glycine + H2O (R09099, EC 2.1.2.1). Catalysed by glycine hydroxymethyltransferase: DAI21_10915.
  D-Glycerate <=> 2-Hydroxy-3-oxopropanoate. D-Glycerate + NAD+ <=> 2-Hydroxy-3-oxopropanoate + NADH + H+ (R01745, EC 1.1.1.60). Catalysed by 2-hydroxy-3-oxopropionate reductase: DAI21_07585.
  D-Glycerate <=> 2-Hydroxy-3-oxopropanoate. D-Glycerate + NADP+ <=> 2-Hydroxy-3-oxopropanoate + NADPH + H+ (R01747, EC 1.1.1.60). Catalysed by 2-hydroxy-3-oxopropionate reductase: DAI21_07585.
  Chitin <=> N-Acetyl-D-glucosamine. Chitin + H2O <=> N-Acetyl-D-glucosamine + Chitin (R01206, EC 3.2.1.14). Catalysed by chitinase: DAI21_17855.
  Chitin <=> Chitobiose. Chitin + H2O <=> Chitobiose + Chitin (R02334, EC 3.2.1.14). Catalysed by chitinase: DAI21_17855.
  Chitobiose <=> N-Acetyl-D-glucosamine. Chitobiose + H2O <=> 2 N-Acetyl-D-glucosamine (R00022, EC 3.2.1.52). Catalysed by beta-N-acetylhexosaminidase: DAI21_18325; hexosaminidase: DAI21_01760.
  Uroporphyrinogen I <=> Coproporphyrinogen I. Uroporphyrinogen I <=> Coproporphyrinogen I + 4 CO2 (R04972, EC 4.1.1.37). Catalysed by uroporphyrinogen decarboxylase: DAI21_03250.
  Heme <=> Heme O. Heme + H2O + trans,trans-Farnesyl diphosphate <=> Heme O + Diphosphate (R07411, EC 2.5.1.141). Catalysed by heme o synthase: DAI21_21685.
  Hydroxyproline <=> L-1-Pyrroline-3-hydroxy-5-carboxylate. Hydroxyproline + NAD+ <=> L-1-Pyrroline-3-hydroxy-5-carboxylate + NADH + H+ (R03291, EC 1.5.1.2). Catalysed by pyrroline-5-carboxylate reductase: DAI21_21925.
  Hydroxyproline <=> L-1-Pyrroline-3-hydroxy-5-carboxylate. Hydroxyproline + NADP+ <=> L-1-Pyrroline-3-hydroxy-5-carboxylate + NADPH + H+ (R03293, EC 1.5.1.2). Catalysed by pyrroline-5-carboxylate reductase: DAI21_21925.
  alpha-D-Ribose 1-phosphate <=> D-Ribose 5-phosphate (R01057, EC 5.4.2.2, 5.4.2.7). Catalysed by phosphoglucomutase: DAI21_20345; phosphopentomutase: deoB (DAI21_01245).
  UMP <=> UTP. UTP + H2O <=> UMP + Diphosphate (R00662, EC 3.6.1.9, 3.6.1.-). Catalysed by nucleoside triphosphate diphosphatase: DAI21_09385; nucleoside triphosphate pyrophosphatase: DAI21_06945; UTP pyrophosphatase: DAI21_07735.
  UMP <=> Uridine. UMP + H2O <=> Uridine + Orthophosphate (R00963, EC 3.1.3.5, 3.1.3.-). Catalysed by 5'-nucleotidase: DAI21_20455; 5'/3'-nucleotidase: DAI21_09505; pyrimidine 5'-nucleotidase: DAI21_01295; 5'-nucleotidase / UDP-sugar diphosphatase: ushA.
  UMP <=> Uracil. UMP + Diphosphate <=> Uracil + 5-Phospho-alpha-D-ribose 1-diphosphate (R00966, EC 2.4.2.9). Catalysed by uracil phosphoribosyltransferase: DAI21_11245.
  UMP <=> Uridine. UTP + Uridine <=> UDP + UMP (R00967). Catalysed by uridine kinase: DAI21_12690.
  UMP <=> Uridine. GTP + Uridine <=> GDP + UMP (R00968, EC 2.7.1.48). Catalysed by uridine kinase: DAI21_12690.
  UMP <=> Uridine. ITP + Uridine <=> IDP + UMP (R00970). Catalysed by uridine kinase: DAI21_12690.
  UMP <=> Uridine. dGTP + Uridine <=> dGDP + UMP (R01880). Catalysed by uridine kinase: DAI21_12690.
  UMP <=> Uridine. dTTP + Uridine <=> dTDP + UMP (R02097). Catalysed by uridine kinase: DAI21_12690.
  UMP <=> Uridine. dCTP + Uridine <=> dCDP + UMP (R02327). Catalysed by uridine kinase: DAI21_12690.
  UMP <=> Uridine. dUTP + Uridine <=> dUDP + UMP (R02332). Catalysed by uridine kinase: DAI21_12690.
  UMP <=> Uracil. UMP + H2O <=> Uracil + D-Ribose 5-phosphate (R12955, EC 3.2.2.10). Catalysed by pyrimidine/purine-5'-nucleotide nucleosidase: DAI21_09305.
  Riboflavin <=> FMN. FMN + H2O <=> Riboflavin + Orthophosphate (R00548, EC 3.1.3.102, 3.1.3.2). Catalysed by acid phosphatase (class B): aphA (DAI21_02980); FMN hydrolase / 5-amino-6-(5-phospho-D-ribitylamino)uracil phosphatase: DAI21_19510; FMN hydrolase / 5-amino-6-(5-phospho-D-ribitylamino)uracil phosphatase: DAI21_05355.
  Thiamin diphosphate <=> Thiamin monophosphate. Thiamin diphosphate + H2O <=> Thiamin monophosphate + Orthophosphate (R00615, EC 3.6.1.-). Catalysed by ribosome biogenesis GTPase / thiamine phosphate phosphatase: DAI21_02265.
  Thiamin diphosphate <=> Thiamin triphosphate. Thiamin diphosphate + ADP <=> Thiamin triphosphate + AMP (R11319, EC 2.7.4.3). Catalysed by adenylate kinase: DAI21_21365.
  Inositol 1-phosphate <=> myo-Inositol. Inositol 1-phosphate + H2O <=> myo-Inositol + Orthophosphate (R01185, EC 3.1.3.25). Catalysed by myo-inositol-1(or 4)-monophosphatase: DAI21_10950.
  Menaquinone <=> Menaquinol. Menaquinone + H+ + NADH <=> Menaquinol + NAD+ (R02964, EC 1.6.5.2). Catalysed by NAD(P)H dehydrogenase (quinone): DAI21_08980; NAD(P)H dehydrogenase (quinone): DAI21_18825; NAD(P)H dehydrogenase (quinone): DAI21_02030.
  2-Polyprenyl-6-methoxyphenol <=> 2-Polyprenyl-6-methoxy-1,4-benzoquinone. 2-Polyprenyl-6-methoxyphenol + Oxygen <=> 2-Polyprenyl-6-methoxy-1,4-benzoquinone + H2O (R08773, EC 1.14.13.-). Catalysed by 2-octaprenyl-6-methoxyphenol hydroxylase: DAI21_08870.
  2-Polyprenyl-6-methoxy-1,4-benzoquinone <=> 2-Polyprenyl-3-methyl-6-methoxy-1,4-benzoquinone. 2-Polyprenyl-6-methoxy-1,4-benzoquinone + S-Adenosyl-L-methionine <=> 2-Polyprenyl-3-methyl-6-methoxy-1,4-benzoquinone + S-Adenosyl-L-homocysteine (R08774). Catalysed by demethylmenaquinone methyltransferase / 2-methoxy-6-polyprenyl-1,4-benzoquinol methylase: DAI21_05455.
  2-Polyprenyl-3-methyl-6-methoxy-1,4-benzoquinone <=> 2-Polyprenyl-3-methyl-5-hydroxy-6-methoxy-1,4-benzoquinone. 2-Polyprenyl-3-methyl-6-methoxy-1,4-benzoquinone + Reduced acceptor + Oxygen <=> 2-Polyprenyl-3-methyl-5-hydroxy-6-methoxy-1,4-benzoquinone + Acceptor + H2O (R08775, EC 1.14.13.-). Catalysed by 3-demethoxyubiquinol 3-hydroxylase: DAI21_20505.
  Links Ubiquinol and Ubiquinone. 2 Ubiquinol + Oxygen + 4 H+ <=> 2 Ubiquinone + 2 H2O + 4 H+ (R11325, EC 7.1.1.7). Catalysed by cytochrome bd ubiquinol oxidase subunit I: DAI21_15095, DAI21_20175; cytochrome bd ubiquinol oxidase subunit II: cydB (DAI21_15090), cydB (DAI21_20170).
  Links Ubiquinol and Ubiquinone. 2 Ubiquinol + Oxygen + 8 H+ <=> 2 Ubiquinone + 2 H2O + 8 H+ (R11335, EC 7.1.1.3). Catalysed by cytochrome o ubiquinol oxidase subunit II: DAI21_21665; cytochrome o ubiquinol oxidase subunit I: DAI21_21670.
  L-Homocysteine <=> L-Methionine. S-Methyl-L-methionine + L-Homocysteine <=> 2 L-Methionine (R11063, EC 2.1.1.10). Catalysed by homocysteine S-methyltransferase: DAI21_22065.
  meso-2,6-Diaminoheptanedioate <=> UDP-N-acetylmuramoyl-L-alanyl-gamma-D-glutamyl-meso-2,6-diaminopimelate. ATP + UDP-N-acetylmuramoyl-L-alanyl-D-glutamate + meso-2,6-Diaminoheptanedioate <=> ADP + Orthophosphate + UDP-N-acetylmuramoyl-L-alanyl-gamma-D-glutamyl-meso-2,6-diaminopimelate (R02788, EC 6.3.2.13). Catalysed by UDP-N-acetylmuramoyl-L-alanyl-D-glutamate--2,6-diaminopimelate ligase: DAI21_00775.
  UDP-N-acetylmuramoyl-L-alanyl-gamma-D-glutamyl-meso-2,6-diaminopimelate <=> UDP-N-acetylmuramoyl-L-alanyl-D-glutamyl-6-carboxy-L-lysyl-D-alanyl-D-alanine. ATP + UDP-N-acetylmuramoyl-L-alanyl-gamma-D-glutamyl-meso-2,6-diaminopimelate + D-Alanyl-D-alanine <=> ADP + Orthophosphate + UDP-N-acetylmuramoyl-L-alanyl-D-glutamyl-6-carboxy-L-lysyl-D-alanyl-D-alanine (R04617, EC 6.3.2.10). Catalysed by UDP-N-acetylmuramoyl-tripeptide--D-alanyl-D-alanine ligase: DAI21_00770.
  UDP-N-acetylmuramoyl-L-alanyl-D-glutamyl-6-carboxy-L-lysyl-D-alanyl-D-alanine <=> Undecaprenyl-diphospho-N-acetylmuramoyl-L-alanyl-D-glutamyl-meso-2,6-diaminopimeloyl-D-alanyl-D-alanine. UDP-N-acetylmuramoyl-L-alanyl-D-glutamyl-6-carboxy-L-lysyl-D-alanyl-D-alanine + di-trans,poly-cis-Undecaprenyl phosphate <=> UMP + Undecaprenyl-diphospho-N-acetylmuramoyl-L-alanyl-D-glutamyl-meso-2,6-diaminopimeloyl-D-alanyl-D-alanine (R05630, EC 2.7.8.13). Catalysed by phospho-N-acetylmuramoyl-pentapeptide-transferase: DAI21_00765.
  Undecaprenyl-diphospho-N-acetylmuramoyl-L-alanyl-D-glutamyl-meso-2,6-diaminopimeloyl-D-alanyl-D-alanine <=> Undecaprenyl-diphospho-N-acetylmuramoyl-(N-acetylglucosamine)-L-alanyl-D-glutamyl-meso-2,6-diaminopimeloyl-D-alanyl-D-alanine. Undecaprenyl-diphospho-N-acetylmuramoyl-L-alanyl-D-glutamyl-meso-2,6-diaminopimeloyl-D-alanyl-D-alanine + UDP-N-acetyl-alpha-D-glucosamine <=> Undecaprenyl-diphospho-N-acetylmuramoyl-(N-acetylglucosamine)-L-alanyl-D-glutamyl-meso-2,6-diaminopimeloyl-D-alanyl-D-alanine + UDP (R05032, EC 2.4.1.227). Catalysed by UDP-N-acetylglucosamine--N-acetylmuramyl-(pentapeptide) pyrophosphoryl-undecaprenol N-acetylglucosamine transferase: murG (DAI21_00750).
  UDP-glucose <=> D-Glucose 1-phosphate. UDP-glucose + H2O <=> UMP + D-Glucose 1-phosphate (R00287, EC 3.6.1.9). Catalysed by nucleoside triphosphate diphosphatase: DAI21_09385.
  Sucrose <=> D-Glucose + D-Fructose. Sucrose + H2O <=> D-Fructose + D-Glucose (R00801, EC 3.2.1.20). Catalysed by alpha-glucosidase: DAI21_19625, DAI21_21845.
  alpha,alpha-Trehalose <=> D-Glucose. alpha,alpha-Trehalose + H2O <=> 2 D-Glucose (R00010, EC 3.2.1.28). Catalysed by alpha,alpha-trehalase: treF (DAI21_05715), treA (DAI21_14105).
  UDP-glucose <=> alpha,alpha'-Trehalose 6-phosphate. UDP-glucose + alpha-D-Glucose 6-phosphate <=> UDP + alpha,alpha'-Trehalose 6-phosphate (R02737, EC 2.4.1.15). Catalysed by trehalose 6-phosphate synthase: DAI21_13495.
  alpha,alpha'-Trehalose 6-phosphate <=> D-Glucose. H2O + alpha,alpha'-Trehalose 6-phosphate <=> D-Glucose + D-Glucose 6-phosphate (R00837, EC 3.2.1.122, 3.2.1.93). Catalysed by trehalose-6-phosphate hydrolase: treC (DAI21_01780); maltose-6'-phosphate glucosidase: DAI21_04265, DAI21_11020.
  alpha,alpha'-Trehalose 6-phosphate <=> alpha,alpha-Trehalose. alpha,alpha'-Trehalose 6-phosphate + H2O <=> alpha,alpha-Trehalose + Orthophosphate (R02778, EC 3.1.3.12). Catalysed by trehalose 6-phosphate phosphatase: DAI21_13490.
  UDP-glucose <=> Cellulose. UDP-glucose + Cellulose <=> UDP + Cellulose (R02889, EC 2.4.1.12). Catalysed by cellulose synthase (UDP-forming): bcsA (DAI21_05580), bcsA (DAI21_05630).
  Cellobiose <=> D-Glucose. Cellobiose + H2O <=> 2 D-Glucose (R00306, EC 3.2.1.21). Catalysed by beta-glucosidase: DAI21_12450.
  Cellodextrin <=> Cellobiose. Cellodextrin + (n-2) H2O <=> (n-2) D-Glucose + Cellobiose (R02887, EC 3.2.1.21). Catalysed by beta-glucosidase: DAI21_12450.
  beta-D-Glucoside <=> D-Glucose. beta-D-Glucoside + H2O <=> D-Glucose + ROH (R03527, EC 3.2.1.21). Catalysed by beta-glucosidase: DAI21_12450.

This pathway is Metabolic pathways - Lelliottia sp. WB101.
KEGG pathway lew01100
